Retinol metabolism in an organism or community that the file does not name
Subsystem of Model Exported from COBRA Toolbox (ashi198/GSMM_internship), a genome-scale metabolic model of an organism or community that the file does not name. It holds 3 reactions and 5 genes.

- NAD+ + Retinol <-> NADH + H+ + Retinal in the unknownCompartment1. retinol:NAD+ oxidoreductase, encoded by WP_017064961.1 or WP_102295583.1 or WP_004730216.1. Included by getKEGGModelForOrganism (using HMMs)
- NADP+ + Retinol <-> NADPH + H+ + Retinal in the unknownCompartment1. retinol: NADP+ oxidoreductase, encoded by WP_029223568.1 or WP_102300288.1. Included by getKEGGModelForOrganism (using HMMs)
- NADP+ + 9-cis-Retinol <-> NADPH + H+ + 9-cis-Retinal in the unknownCompartment1. rxn11894, encoded by WP_029223568.1 or WP_102300288.1. Included by getKEGGModelForOrganism (using HMMs)

Genes: WP_017064961.1, WP_102295583.1, WP_004730216.1, WP_029223568.1, WP_102300288.1